One subsystem of A3R16 (sirno/niche_expansion_data), a genome-scale metabolic model of an organism or community that the file does not name: 3 reactions and 5 genes.
The model file names no subsystems; reactions are grouped by the subsystem or pathway that their identifiers have in BiGG, VMH, KEGG or MetaCyc, so a group may be only a fragment of its pathway.

1. L-arginine transport via ABC system, EC 3.6.3.21
   ATP [cytosol] + H2O [cytosol] + L-Arginine [extracellular space] -> ADP [cytosol] + L-Arginine [cytosol] + H+ [cytosol] + Phosphate [cytosol]
   Genes: SEED_fig_6666666_304718_peg_1993 or SEED_fig_6666666_304718_peg_518 or (SEED_fig_6666666_304718_peg_1843 and SEED_fig_6666666_304718_peg_638)

2. L-lysine transport via ABC system, EC 3.6.3.21
   ATP [cytosol] + H2O [cytosol] + L-Lysine [extracellular space] -> ADP [cytosol] + H+ [cytosol] + L-Lysine [cytosol] + Phosphate [cytosol]
   Genes: SEED_fig_6666666_304718_peg_1993

3. L-threonine transport via ABC system
   ATP [cytosol] + H2O [cytosol] + L-Threonine [extracellular space] -> ADP [cytosol] + H+ [cytosol] + Phosphate [cytosol] + L-Threonine [cytosol]
   Genes: SEED_fig_6666666_304718_peg_2074

Genes: SEED_fig_6666666_304718_peg_1993, SEED_fig_6666666_304718_peg_518, SEED_fig_6666666_304718_peg_1843, SEED_fig_6666666_304718_peg_638, SEED_fig_6666666_304718_peg_2074

Subsystem: ATP-driven transport